One subsystem of Genome-scale model of Yarrowia lipolytica W29 (yhong075-sketch/iyali26_gem), a genome-scale metabolic model of Yarrowia lipolytica: 64 reactions and 29 genes.

reaction | equation | compartment | EC | gene rule | PMID
5'-nucleotidase (CMP) | H2O + CMP -> phosphate + cytidine | cytoplasm | 3.1.3.5, 3.1.3.-, 3.1.3.2, 3.1.3.91 | YALI1_F34187g [YALI1F34187g] | -
cytidine deaminase | H2O + cytidine -> ammonium + uridine | cytoplasm | 3.5.4.5 | YALI1_D21023g [YALI1D21023g] | -
uridine kinase (ATP:uridine) | ATP + uridine -> ADP + UMP | cytoplasm | 2.7.1.48 | YALI1_E36477g [YALI1E36477g] | -
5'-nucleotidase (UMP) | H2O + UMP -> phosphate + uridine | cytoplasm | 3.1.3.5, 3.1.3.-, 3.1.3.2, 3.1.3.91 | YALI1_F34187g [YALI1F34187g] | -
uridine kinase (GTP:uridine) | uridine + GTP -> UMP + GDP | cytoplasm | 2.7.1.48 | YALI1_E36477g [YALI1E36477g] | -
UMP kinase | ATP + UMP <-> UDP + ADP | cytoplasm | 2.7.4.14, 2.7.4.22, 2.7.4.4 | YALI1_F12969g [YALI1F12969g] | -
UTP:uridine 5'-phosphotransferase | uridine + UTP <-> UDP + UMP | cytoplasm | 2.7.1.48 | YALI1_E36477g [YALI1E36477g] | -
ITP:uridine 5'-phosphotransferase | uridine + ITP <-> UMP + IDP | cytoplasm | 2.7.1.48 | YALI1_E36477g [YALI1E36477g] | -
dATP:uridine 5'-phosphotransferase | uridine + dATP <-> UMP + dADP | cytoplasm | 2.7.1.48 | YALI1_E36477g [YALI1E36477g] | -
dGTP:uridine 5'-phosphotransferase | uridine + dGTP <-> UMP + dGDP | cytoplasm | 2.7.1.48 | YALI1_E36477g [YALI1E36477g] | -
dTTP:uridine 5'-phosphotransferase | uridine + dTTP <-> UMP + dTDP | cytoplasm | 2.7.1.48 | YALI1_E36477g [YALI1E36477g] | -
dCTP:uridine 5'-phosphotransferase | uridine + dCTP <-> UMP + dCDP | cytoplasm | 2.7.1.48 | YALI1_E36477g [YALI1E36477g] | -
dUTP:uridine 5'-phosphotransferase | uridine + dUTP <-> UMP + dUDP | cytoplasm | 2.7.1.48 | YALI1_E36477g [YALI1E36477g] | -
nucleoside diphosphate kinase | ATP + dUDP <-> ADP + dUTP | cytoplasm | 2.7.4.6 | YALI1_F12874g [YALI1F12874g] | -
dUTP diphosphatase | H2O + dUTP -> diphosphate + dUMP | cytoplasm | 3.6.1.23 | COBRAProtein295 [YALI1F25908g] | -
dCMP deaminase | H2O + dCMP <-> ammonium + dUMP | cytoplasm | 3.5.4.12 | YALI1_C32031g [YALI1C32031g] | -
thymidylate synthase | 5,10-methylenetetrahydrofolate + dUMP -> dihydrofolic acid + dTMP + 2 H+_p+1 | cytoplasm | 2.1.1.45 | YALI1_C15297g [YALI1C15297g] | -
pyrimidine-specific carbamoyl-phosphate synthase/aspartate carbamoyltransferase (channelled) | L-aspartate + H+_p+1 + L-glutamine + 2 ATP + bicarbonate + H2O -> 2 phosphate + N-carbamoyl-L-aspartate + 2 ADP + L-glutamate | cytoplasm | 2.1.3.2, 3.5.1.2, 6.3.4.16, 6.3.5.5 | COBRAProtein183 [YALI1E11768g] | -
dihydroorotase | H2O + (S)-dihydroorotate <-> N-carbamoyl-L-aspartate | cytoplasm | 3.5.2.3 | YALI1_F29987g [YALI1F29987g] | -
orotate phosphoribosyltransferase | diphosphate + orotidine 5'-(dihydrogen phosphate) <-> PRPP + orotate + 2 H+_p+1 | cytoplasm | 2.4.2.10 | COBRAProtein546 [YALI1F28485g] | -
orotidine-5'-phosphate decarboxylase | 3 H+_p+1 + orotidine 5'-(dihydrogen phosphate) -> CO2 + UMP | cytoplasm | 4.1.1.23 | URA3 [YALI1E31685g] | -
thioredoxin reductase (NADPH) | H+_p+1 + NADPH + TRX1-disulphide -> NADP(+)_C21H28N7O17P3 + TRX1 | cytoplasm | 1.8.1.9 | COBRAProtein640 [YALI1D35735g] and YALI1_F02309g [YALI1F02309g] | -
ribonucleoside-triphosphate reductase (CTP) | CTP + TRX1 -> H2O + dCTP + TRX1-disulphide | cytoplasm | 1.17.4.2 | YALI1_F02309g [YALI1F02309g] | -
dCTP deaminase | H2O + dCTP -> ammonium + dUTP | cytoplasm | 3.5.4.12 | YALI1_C32031g [YALI1C32031g] | -
dUTP:cytidine 5'-phosphotransferase | cytidine + dUTP <-> CMP + dUDP | cytoplasm | 2.7.1.48 | YALI1_E36477g [YALI1E36477g] | -
uridylate kinase (dUMP) | ATP + dUMP <-> ADP + dUDP | cytoplasm | 2.7.4.9, 2.7.4.13, 2.7.4.14, 2.7.4.4 | YALI1_F12969g [YALI1F12969g] | -
nucleoside diphosphate kinase | ATP + dCDP <-> ADP + dCTP | cytoplasm | 2.7.4.6 | YALI1_F12874g [YALI1F12874g] | -
dCTP:cytidine 5'-phosphotransferase | cytidine + dCTP <-> CMP + dCDP | cytoplasm | 2.7.1.48 | YALI1_E36477g [YALI1E36477g] | -
cytidylate kinase (dCMP) | ATP + dCMP <-> ADP + dCDP | cytoplasm | 2.7.4.14, 2.7.4.13, 2.7.4.25 | YALI1_F12969g [YALI1F12969g] | -
ribonucleoside-triphosphate reductase (UTP) | UTP + TRX1 -> H2O + dUTP + TRX1-disulphide | cytoplasm | 1.17.4.2 | YALI1_F02309g [YALI1F02309g] | -
ribonucleotide reductase | CDP + TRX1 -> H2O + TRX1-disulphide + dCDP | cytoplasm | 1.17.4.1 | YALI1_D04261g [YALI1D04261g] or YALI1_F39330g [YALI1F39330g] or YALI1_B05072g [YALI1B05072g] | -
ribonucleotide reductase | UDP + TRX1 -> H2O + TRX1-disulphide + dUDP | cytoplasm | 1.17.4.1 | YALI1_F39330g [YALI1F39330g] or (YALI1_B05072g [YALI1B05072g] and YALI1_F02309g [YALI1F02309g]) | -
uracil phosphoribosyltransferase | PRPP + uracil + 5 H+_p+1 -> UMP + diphosphate | cytoplasm | 2.4.2.9 | YALI1_F38986g [YALI1F38986g] | -
UMP:diphosphate phospho-alpha-D-ribosyltransferase | PRPP + uracil + 5 H+_p+1 -> UMP + diphosphate | cytoplasm | 2.4.2.9 | YALI1_E24479g [YALI1E24479g] or YALI1_F38986g [YALI1F38986g] | -
dTMP kinase | ATP + dTMP <-> ADP + dTDP | cytoplasm | 2.7.4.9 | YALI1_C18590g [YALI1C18590g] | -
nucleoside diphosphate kinase | ATP + dTDP <-> ADP + dTTP | cytoplasm | 2.7.4.6 | YALI1_F12874g [YALI1F12874g] | -
dTTP:cytidine 5'-phosphotransferase | cytidine + dTTP <-> CMP + dTDP | cytoplasm | 2.7.1.48 | YALI1_E36477g [YALI1E36477g] | -
dTDP phosphohydrolase | H2O + dTDP -> phosphate + dTMP | cytoplasm | 3.6.1.5, 3.6.1.55, 3.6.1.6, 3.6.1.- | YALI1_C27061g [YALI1C27061g] or YALI1_A01198g [YALI1A01198g] | -
5'-nucleotidase (dTMP) | H2O + dTMP -> phosphate + thymidine | cytoplasm | 3.1.3.5, 3.1.3.-, 3.1.3.31, 3.1.3.89, 3.1.3.35 | YALI1_F34187g [YALI1F34187g] | -
thymidine phosphorylase | phosphate + thymidine <-> 2-deoxy-D-ribofuranose 1-phosphate + thymine | cytoplasm | 2.4.2.4, 2.4.2.1 | YALI1_F37714g [YALI1F37714g] | -
deoxyuridine phosphorylase | phosphate + 2'-deoxyuridine <-> uracil + 2-deoxy-D-ribofuranose 1-phosphate | cytoplasm | 2.4.2.1 | YALI1_F37714g [YALI1F37714g] | -
dTTP nucleotidohydrolase | H2O + dTTP -> phosphate + dTDP | cytoplasm | 3.6.1.5, 3.6.1.15, 3.6.1.39 | YALI1_C27061g [YALI1C27061g] or YALI1_A01198g [YALI1A01198g] | -
dGTP:cytidine 5'-phosphotransferase | cytidine + dGTP <-> CMP + dGDP | cytoplasm | 2.7.1.48 | YALI1_E36477g [YALI1E36477g] | -
dATP:cytidine 5'-phosphotransferase | cytidine + dATP <-> CMP + dADP | cytoplasm | 2.7.1.48 | YALI1_E36477g [YALI1E36477g] | -
ITP:cytidine 5'-phosphotransferase | cytidine + ITP <-> CMP + IDP | cytoplasm | 2.7.1.48 | YALI1_E36477g [YALI1E36477g] | -
cytidine kinase (GTP) | cytidine + GTP -> CMP + GDP | cytoplasm | 2.7.1.48 | YALI1_E36477g [YALI1E36477g] | -
ATP:cytidine 5'-phosphotransferase | ATP + cytidine <-> CMP + ADP | cytoplasm | 2.7.1.48 | YALI1_E36477g [YALI1E36477g] | -
UTP:cytidine 5'-phosphotransferase | cytidine + UTP <-> UDP + CMP | cytoplasm | 2.7.1.48 | YALI1_E36477g [YALI1E36477g] | -
cytosine deaminase | H2O + cytosine -> ammonium + uracil | cytoplasm | 3.5.4.1 | YALI1_F29751g [YALI1F29751g] | -
dihydoorotic acid dehydrogenase | fumarate + (S)-dihydroorotate -> orotate + succinate | cytoplasm | 1.3.98.1, 1.3.5.2 | YALI1_D23995g [YALI1D23995g] | -
nucleoside diphosphatase | UDP + H2O -> phosphate + UMP | cytoplasm | 3.6.1.5 | YALI1_C27061g [YALI1C27061g] | -
nucleoside-diphosphate kinase (ATP:UDP) | UDP + ATP <-> ADP + UTP | cytoplasm | 2.7.4.6 | YALI1_F12874g [YALI1F12874g] | -
CTP synthase (glutamine) | H2O + L-glutamine + ATP + UTP -> phosphate + L-glutamate + ADP + CTP | cytoplasm | 6.3.4.2 | YALI1_B07366g [YALI1B07366g] | -
nucleoside diphosphate kinase | ATP + CDP <-> ADP + CTP | cytoplasm | 2.7.4.6 | YALI1_F12874g [YALI1F12874g] | -
nucleoside triphosphatase | H2O + CTP -> phosphate + CDP | cytoplasm | 3.6.1.5 | YALI1_C27061g [YALI1C27061g] | -
nucleoside diphosphatase | H2O + CDP -> phosphate + CMP | cytoplasm | 3.6.1.5 | YALI1_C27061g [YALI1C27061g] | -
cytidylate kinase (CMP) | CMP + ATP <-> ADP + CDP | cytoplasm | 2.7.4.14, 2.7.4.25 | YALI1_F12969g [YALI1F12969g] | -
CTP synthase (NH3) | ammonium + ATP + UTP -> phosphate + ADP + CTP | cytoplasm | 6.3.4.2 | YALI1_B07366g [YALI1B07366g] | -
nucleoside triphosphatase | H2O + UTP -> UDP + phosphate | cytoplasm | 3.6.1.5 | YALI1_C27061g [YALI1C27061g] | -
Uridine triphosphate pyrophosphohydrolase | H2O + UTP -> UMP + diphosphate | cytoplasm | 3.6.1.19, 3.6.1.66 | COBRAProtein966 [YALI1B29883g] | -
thioredoxin reductase (NADPH) | H+_p+1 + NADPH + TRX1-disulphide -> NADP(+)_C21H28N7O17P3 + TRX1 | mitochondria | 1.8.1.9, 1.8.1.7 | (YALI1_E27791g [YALI1E27791g] and COBRAProtein640 [YALI1D35735g]) or (COBRAProtein374 [YALI1E21406g] and YALI1_F02309g [YALI1F02309g]) | -
5'-nucleotidase (dCMP) | H2O + dCMP -> phosphate + deoxycytidine | cytoplasm | 3.1.3.5, 3.1.3.-, 3.1.3.2, 3.1.3.89 | YALI1_F34187g [YALI1F34187g] | -
deoxycytidine deaminase | H2O + deoxycytidine -> ammonium + 2'-deoxyuridine | cytoplasm | 3.5.4.5 | YALI1_D21023g [YALI1D21023g] | -
ribonucleotide reductase | TRX1 [nucleus] + UDP [nucleus] -> H2O [cytoplasm] + TRX1-disulphide [nucleus] + dUDP [nucleus] | several | 1.17.4.1 | YALI1_F39330g [YALI1F39330g] or (YALI1_B05072g [YALI1B05072g] and YALI1_F02309g [YALI1F02309g]) | -

Genes: YALI1_F34187g, COBRAProtein183, YALI1_B07366g, YALI1_D21023g, YALI1_E36477g, YALI1_F29751g, YALI1_C32031g, YALI1_F37714g, YALI1_F29987g, YALI1_C18590g, COBRAProtein295, YALI1_D23995g, YALI1_C27061g, YALI1_F12874g, COBRAProtein546, URA3, YALI1_F02309g, YALI1_D04261g, YALI1_F39330g, YALI1_B05072g, COBRAProtein640, YALI1_E27791g, COBRAProtein374, YALI1_C15297g, YALI1_F12969g, YALI1_F38986g, COBRAProtein966, YALI1_A01198g, YALI1_E24479g

Subsystem: Pyrimidine metabolism